Starch and sucrose metabolism in Schleiferilactobacillus perolens DSM 12744
Subsystem of Lactobacillus perolens DSM 12744 (Tjmoutinho/Lactobacillus), a genome-scale metabolic model of Schleiferilactobacillus perolens DSM 12744. It holds 13 reactions and 27 genes.
The model file names no subsystems; reactions are grouped by the subsystem or pathway that their identifiers have in BiGG, VMH, KEGG or MetaCyc, so a group may be only a fragment of its pathway.

1. alpha,alpha-Trehalose:orthophosphate beta-D-glucosyltransferase (rxn01966_c), EC 2.4.1.64
   Phosphate + TRHL ⇌ D-Glucose + beta-D-Glucose 1-phosphate  (cytosol)
   Genes: (1423792_._3_._peg_._125 or 1423792_._3_._peg_._2076 or 1423792_._3_._peg_._3230 or 1423792_._3_._peg_._330 or 1423792_._3_._peg_._333) and (1423792_._3_._peg_._125 or 1423792_._3_._peg_._330 or 1423792_._3_._peg_._333)

2. Maltose:phosphate 1-beta-D-glucosyltransferase (rxn01132_c), EC 2.4.1.8
   Phosphate + Maltose ⇌ D-Glucose + beta-D-Glucose 1-phosphate  (cytosol)
   Genes: (1423792_._3_._peg_._125 or 1423792_._3_._peg_._2076 or 1423792_._3_._peg_._3230 or 1423792_._3_._peg_._330 or 1423792_._3_._peg_._333) and (1423792_._3_._peg_._125 or 1423792_._3_._peg_._330 or 1423792_._3_._peg_._333)

3. alpha,alpha-Trehalose-6-phosphate phosphoglucohydrolase (rxn00606_c), EC 3.2.1.122, 3.2.1.93
   H2O + Trehalose 6-phosphate ⇌ D-Glucose + D-glucose-6-phosphate  (cytosol)
   Genes: 1423792_._3_._peg_._445

4. Maltodextrin glucosidase (maltotriose) (rxn05746_c), EC 2.4.1.8, 3.2.1.20
   H2O + Amylotriose ⇌ D-Glucose + Maltose  (cytosol)
   Genes: 1423792_._3_._peg_._124 or 1423792_._3_._peg_._1980 or 1423792_._3_._peg_._2837 or 1423792_._3_._peg_._3224

5. Dextrin 6-alpha-D-glucanohydrolase (rxn06094_c), EC 3.2.1.33
   H2O + Starch ⇌ D-Glucose + Amylose  (cytosol)
   Genes: 1423792_._3_._peg_._770

6. alpha,alpha-Trehalose glucohydrolase (rxn00007_c), EC 3.2.1.28
   H2O + TRHL ⇌ 2 D-Glucose  (cytosol)
   Genes: 1423792_._3_._peg_._1838

7. maltose glucohydrolase (rxn00022_c), EC 3.2.1.20
   H2O + Maltose → 2 D-Glucose  (cytosol)
   Genes: (1423792_._3_._peg_._124 or 1423792_._3_._peg_._1980 or 1423792_._3_._peg_._2837 or 1423792_._3_._peg_._3224) or 1423792_._3_._peg_._87 or (1423792_._3_._peg_._1865 or 1423792_._3_._peg_._469)

8. beta-D-Glucose 1-phosphate 1,6-phosphomutase (rxn01967_c), EC 5.4.2.6
   beta-D-Glucose 1-phosphate ⇌ beta-D-Glucose 6-phosphate  (cytosol)
   Genes: (1423792_._3_._peg_._2074 or 1423792_._3_._peg_._3231 or 1423792_._3_._peg_._338) or (1423792_._3_._peg_._2074 or 1423792_._3_._peg_._3231 or 1423792_._3_._peg_._338)

9. cellobiose glucohydrolase (rxn00020_c), EC 3.2.1.21
   H2O + CELB → 2 beta-D-Glucose  (cytosol)
   Genes: 1423792_._3_._peg_._109 or 1423792_._3_._peg_._136 or 1423792_._3_._peg_._152 or 1423792_._3_._peg_._391 or 1423792_._3_._peg_._624 or 1423792_._3_._peg_._96

10. cellobiose glucohydrolase (rxn00222_c), EC 3.2.1.21, 3.2.1.74
   H2O + CELB → 2 D-Glucose  (cytosol)
   Genes: 1423792_._3_._peg_._109 or 1423792_._3_._peg_._136 or 1423792_._3_._peg_._152 or 1423792_._3_._peg_._391 or 1423792_._3_._peg_._624 or 1423792_._3_._peg_._96

11. sucrose:phosphate alpha-D-glucosyltransferase (rxn00577_c), EC 2.4.1.7
   Phosphate + Sucrose ⇌ D-Fructose + Glucose-1-phosphate  (cytosol)
   Genes: 1423792_._3_._peg_._687

12. ATP:alpha-D-glucose-1-phosphate adenylyltransferase (rxn00695_c), EC 2.7.7.27
   ATP + Glucose-1-phosphate ⇌ PPi + ADPglucose  (cytosol)
   Genes: 1423792_._3_._peg_._2027

13. 3-phospho-D-glyceroyl-phosphate:alpha-D-glucose-1-phosphate 6-phosphotransferase (rxn01215_c), EC 2.7.1.106
   H+ + Glucose-1-phosphate + 1,3-Bisphospho-D-glycerate ⇌ 3-Phosphoglycerate + alpha-D-glucose-1,6-biphosphate  (cytosol)
   Genes: 1423792_._3_._peg_._1327